iIS312_Amastigote (SBRG/bigg_models_data): *Transport, Nuclear
Organism: an organism or community that the file does not name
14 reactions.

1. CMP transport, diffusion, nucleus
   CMP [cytosol] ⇌ CMP [nucleus]

2. udp transport
   UDP [cytosol] ⇌ UDP [nucleus]

3. DTDP nuclear transport
   dTDP [cytosol] ⇌ dTDP [nucleus]

4. DTTP nuclear transport
   dTTP [cytosol] ⇌ dTTP [nucleus]

5. TRPDRD nuclear transport
   Reduced tryparedoxin [cytosol] ⇌ Reduced tryparedoxin [nucleus]

6. TRPDOX nuclear transport
   Oxidized tryparedoxin [cytosol] ⇌ Oxidized tryparedoxin [nucleus]

7. dUMP nuclear transport
   dUMP [cytosol] ⇌ dUMP [nucleus]

8. dIDP nuclear transport
   dIDP [cytosol] ⇌ dIDP [nucleus]

9. DITP nuclear transport
   dITP [cytosol] ⇌ dITP [nucleus]

10. GTP nuclear transport
   GTP [cytosol] ⇌ GTP [nucleus]

11. DGTP nuclear transport
   dGTP [cytosol] ⇌ dGTP [nucleus]

12. DCTP nuclear transport
   dCTP [cytosol] ⇌ dCTP [nucleus]

13. IDP nuclear transport
   IDP [cytosol] ⇌ IDP [nucleus]

14. ITP nuclear transport
   ITP [cytosol] ⇌ ITP [nucleus]